Aminobenzoate degradation in Ligilactobacillus saerimneri 30a
Subsystem of 1227363.6 (emmamglass/ProbioticsAndWomensHealth), a genome-scale metabolic model of Ligilactobacillus saerimneri 30a. It holds 4 reactions and 6 genes.
The model file names no subsystems; reactions are grouped by the subsystem or pathway that their identifiers have in BiGG, VMH, KEGG or MetaCyc, so a group may be only a fragment of its pathway.
Identifiers like ebm:SG0102_07980 are KEGG genes, often of other species, which seem to stand in for this genome's matching genes.

1. Benzoyl phosphate phosphohydrolase (rxn01034_c), EC 3.6.1.7
   Benzoyl phosphate + H2O -> Benzoate + Phosphate + H+  (cytosol)
   Genes: ebm:SG0102_07980 or lrm:LRC_10520

2. Acylamide aminohydrolase (rxn03869_c), EC 3.5.1.4
   Benzamide + H2O -> NH3 + Benzoate  (cytosol)
   Genes: lagg:B0E33_10030

3. 4-Nitrophenylphosphatase (rxn27618_c), EC 3.1.3.1, 3.1.3.2, 3.1.3.41
   4-Nitrophenyl phosphate + H2O <-> PNP + Phosphate  (cytosol)
   Genes: clj:CLJU_c33070 or laca:LAC1533_0914

4. vanillin:NAD oxidoreductase (rxn03969_c), EC 1.2.1.67
   Vanillin + H2O + NAD <-> Vanillate + NADH + 2 H+  (cytosol)
   Genes: pstg:E8M01_18255